One subsystem of bin_041 (David-Lee86/min-com-choc), a genome-scale metabolic model of an organism or community that the file does not name: 11 reactions and 7 genes.

1. 4-hydroxysphinganine N-acyltransferase
   a very-long-chain fatty acyl-CoA + a phytosphingosine => a very-long-chain phytoceramide + CoA + H+  (cytosol)

2. RXN-20394
   a very-long-chain phytoceramide + dioxygen + 2 a ferrocytochrome b5 + 2 H+ => a very-long-chain (2'R)-2'-hydroxy-phytoceramide + H2O + 2 a ferricytochrome b5  (cytosol)
   Genes: (bin_041_contig428_113_529_-) or (bin_041_contig428_747_1235_-)

3. inositol phosphoceramide synthase
   a 1-phosphatidyl-1D-myo-inositol + a very-long-chain (2'R)-2'-hydroxy-phytoceramide => a 1,2-diacyl-sn-glycerol + (4R)-4-hydroxy-N-[(2R)-2-hydroxy-very-long-chain-acyl]-1-O-[(1D-myo-inositol-1-O-yl)hydroxyphosphoryl]sphinganine  (cytosol)

4. inositol phosphorylceramide mannosyltransferase
   GDP-α-D-mannose + (4R)-4-hydroxy-N-[(2R)-2-hydroxy-very-long-chain-acyl]-1-O-[(1D-myo-inositol-1-O-yl)hydroxyphosphoryl]sphinganine => (4R)-4-hydroxy-N-[(2R)-2-hydroxy-very-long-chain-acyl]-1-O-{[6-O-(α-D-mannosyl)-1D-myo-inositol-1-O-yl]hydroxyphosphoryl}sphinganine + GDP + H+  (cytosol)

5. RXN3O-680
   a 1-phosphatidyl-1D-myo-inositol + (4R)-4-hydroxy-N-[(2R)-2-hydroxy-very-long-chain-acyl]-1-O-{[6-O-(α-D-mannosyl)-1D-myo-inositol-1-O-yl]hydroxyphosphoryl}sphinganine => (4R)-4-hydroxy-N-[(2R)-2-hydroxy-very-long-chain-acyl]-1-O-[hydroxy(6-O-{6-O-[(1D-myo-inositol-1-O-yl)phosphoryl]-α-D-mannosyl}-1D-myo-inositol-1-O-yl)hydroxyphosphoryl]sphinganine + a 1,2-diacyl-sn-glycerol  (cytosol)

6. RXN-20396
   stearoyl-CoA + L-serine + H+ => C20 3-dehydrosphinganine + CO2 + CoA  (cytosol)
   Genes: (bin_041_contig1244_2550_2804_-) or (bin_041_contig1244_2925_3212_-) or (bin_041_contig1244_3481_3696_-)

7. RXN-12642
   C20 3-dehydrosphinganine + NADPH + H+ => C20 sphinganine + NADP+  (cytosol)

8. RXN-20397
   C20 sphinganine + dioxygen + 2 a ferrocytochrome b5 + 2 H+ => C20 phytosphingosine + H2O + 2 a ferricytochrome b5  (cytosol)
   Genes: (bin_041_contig883_3219_3359_-) or (bin_041_contig883_2570_3169_-)

9. Palmitoyl-CoA:L-serine C-palmitoyltransferase (decarboxylating)
   palmitoyl-CoA + L-serine + H+ => 3-dehydrosphinganine + CO2 + CoA  (cytosol)
   Genes: (bin_041_contig1244_2550_2804_-) or (bin_041_contig1244_2925_3212_-) or (bin_041_contig1244_3481_3696_-)

10. Sphinganine:NADP+ 3-oxidoreductase
   3-dehydrosphinganine + NADPH + H+ => sphinganine + NADP+  (cytosol)

11. dihydrospingosine C-4 hydroxylase
   sphinganine + dioxygen + 2 a ferrocytochrome b5 + 2 H+ => phytosphingosine + H2O + 2 a ferricytochrome b5  (cytosol)
   Genes: (bin_041_contig883_3219_3359_-) or (bin_041_contig883_2570_3169_-)

Genes: bin_041_contig428_113_529_-, bin_041_contig428_747_1235_-, bin_041_contig883_3219_3359_-, bin_041_contig883_2570_3169_-, bin_041_contig1244_2550_2804_-, bin_041_contig1244_2925_3212_-, bin_041_contig1244_3481_3696_-

Subsystem: sphingolipid biosynthesis (yeast)